Transport, Nuclear in an organism or community that the file does not name
Subsystem of yeast-GEM (sys-bio/antimony), a genome-scale metabolic model of an organism or community that the file does not name. It holds 21 reactions.
The model file names no subsystems; reactions are grouped by the subsystem or pathway that their identifiers have in BiGG, VMH, KEGG or MetaCyc, so a group may be only a fragment of its pathway.

reaction | equation | compartment | EC | gene rule | PMID
r_1637: acetyl-CoA transport | acetyl-CoA [cytoplasm] <=> acetyl-CoA [nucleus] | several | - | - | -
r_1656: AMP transport | AMP [nucleus] <=> AMP [cytoplasm] | several | - | - | -
r_1660: ATP diffusion | ATP [cytoplasm] <=> ATP [nucleus] | several | - | - | -
r_1669: bicarbonate transport | bicarbonate [cytoplasm] <=> bicarbonate [nucleus] | several | - | - | -
r_1675: CDP transport | CDP [cytoplasm] <=> CDP [nucleus] | several | - | - | -
r_1694: CO2 transport | carbon dioxide [nucleus] <=> carbon dioxide [cytoplasm] | several | - | - | -
r_1699: coenzyme A transport | coenzyme A [cytoplasm] <=> coenzyme A [nucleus] | several | - | - | -
r_1720: dADP transport | dADP [cytoplasm] <=> dADP [nucleus] | several | - | - | -
r_1721: dCDP transport | dCDP [cytoplasm] <=> dCDP [nucleus] | several | - | - | -
r_1726: deamino-NAD+ diffusion | deamido-NAD(+) [cytoplasm] <=> deamido-NAD(+) [nucleus] | several | - | - | -
r_1737: dGDP transport | dGDP [cytoplasm] <=> dGDP [nucleus] | several | - | - | -
r_1751: dUDP diffusion | dUDP [cytoplasm] <=> dUDP [nucleus] | several | - | - | -
r_1752: dUMP transport | dUMP [cytoplasm] <=> dUMP [nucleus] | several | - | - | -
r_1802: GDP transport | GDP [cytoplasm] <=> GDP [nucleus] | several | - | - | -
r_1829: H+ diffusion | H+ [cytoplasm] <=> H+ [nucleus] | several | - | - | -
r_1839: hydrogen peroxide transport | hydrogen peroxide [cytoplasm] <=> hydrogen peroxide [nucleus] | several | - | - | -
r_1849: inositol hexakisphosphate transport | myo-inositol hexakisphosphate [cytoplasm] <=> myo-inositol hexakisphosphate [nucleus] | several | - | - | -
r_1970: NMN transport | NMN [cytoplasm] <=> NMN [nucleus] | several | - | - | -
r_2089: UMP transport | UMP [cytoplasm] <=> UMP [nucleus] | several | - | - | -
r_2097: water diffusion | H2O [cytoplasm] <=> H2O [nucleus] | several | - | - | -
r_4617: S-adenosyl-L-methionine transport | S-adenosyl-L-methionine [cytoplasm] <=> S-adenosyl-L-methionine [nucleus] | several | - | - | -